One subsystem of Path2Models BMID000000140388, a genome-scale metabolic model of Bacillus amyloliquefaciens XH7: 21 reactions and 32 genes.
The model assigns no subsystems; reactions are grouped by the KEGG pathway of their KEGG reaction, so a group may be only a fragment of its pathway. Arrows are two-way because the pipeline did not curate directions.

1. (S)-3-Hydroxybutanoyl-CoA hydro-lyase, EC 4.2.1.-, 4.2.1.116, 4.2.1.17, 4.2.1.55
   H2O + crotonoyl-CoA(4-) <-> (S)-3-hydroxybutanoyl-CoA(4-)  (intracellular)
   Genes: BAXH7_02869

2. (S)-3-Hydroxybutanoyl-CoA:NAD+ oxidoreductase, EC 1.1.1.157, 1.1.1.211, 1.1.1.35
   H(+) + NADH(2-) + acetoacetyl-CoA(4-) <-> (S)-3-hydroxybutanoyl-CoA(4-) + NAD(+)  (intracellular)
   Genes: BAXH7_03392 or BAXH7_02525

3. (S)-3-Hydroxybutanoyl-CoA:NADP+ oxidoreductase, EC 1.1.1.157, 1.1.1.35
   H(+) + acetoacetyl-CoA(4-) + NADPH <-> (S)-3-hydroxybutanoyl-CoA(4-) + NADP(+)  (intracellular)
   Genes: BAXH7_02525 or BAXH7_03392

4. Succinate-semialdehyde:NADP+ oxidoreductase, EC 1.2.1.16, 1.2.1.79
   2 H(+) + succinate(2-) + NADPH <-> 4-oxobutanoate + H2O + NADP(+)  (intracellular)
   Genes: BAXH7_00377

5. Succinate-semialdehyde:NAD+ oxidoreductase, EC 1.2.1.16, 1.2.1.24
   2 H(+) + NADH(2-) + succinate(2-) <-> 4-oxobutanoate + H2O + NAD(+)  (intracellular)
   Genes: BAXH7_00377

6. (R)-3-Hydroxybutanoate:NAD+ oxidoreductase, EC 1.1.1.30
   (R)-3-hydroxybutanoate + NAD(+) <-> H(+) + NADH(2-) + acetoacetate  (intracellular)
   Genes: BAXH7_01614

7. (S)-3-hydroxy-3-methylglutaryl-CoA acetoacetate-lyase (acetyl-CoA-forming), EC 4.1.3.4
   acetoacetate + acetyl-CoA(4-) <-> (3S)-3-hydroxy-3-methylglutaryl-CoA(5-)  (intracellular)
   Genes: BAXH7_01600

8. succinyl-CoA:acetoacetate CoA-transferase, EC 2.8.3.5
   acetoacetate + succinyl-CoA(5-) <-> acetoacetyl-CoA(4-) + succinate(2-)  (intracellular)
   Genes: BAXH7_01612 or BAXH7_01613

9. Acetyl-CoA:acetyl-CoA C-acetyltransferase, EC 2.3.1.16, 2.3.1.9
   CoA + acetoacetyl-CoA(4-) <-> 2 acetyl-CoA(4-)  (intracellular)
   Genes: BAXH7_01016 or BAXH7_02526

10. Butanoyl-CoA:acetate CoA-transferase, EC 2.8.3.8
   acetyl-CoA(4-) + butyrate <-> butanoyl-CoA + acetate  (intracellular)
   Genes: BAXH7_01473

11. butanoyl-CoA:phosphate butanoyltransferase, EC 2.3.1.19
   CoA + butanoyl phosphate(2-) <-> butanoyl-CoA + phosphate  (intracellular)
   Genes: BAXH7_02518

12. Butanoate:CoA ligase (AMP-forming), EC 6.2.1.2, 6.2.1.30
   diphosphate(3-) + AMP + butanoyl-CoA <-> CoA + ATP + butyrate  (intracellular)
   Genes: BAXH7_01473

13. ATP:butanoate 1-phosphotransferase, EC 2.7.2.7
   ATP + butyrate <-> butanoyl phosphate(2-) + ADP  (intracellular)
   Genes: BAXH7_02516

14. Acetyl-CoA:formate C-acetyltransferase, EC 1.97.1.4, 2.3.1.54
   CoA + pyruvate <-> acetyl-CoA(4-) + formate  (intracellular)
   Genes: BAXH7_00784 or BAXH7_00785 or BAXH7_00786 or BAXH7_00787 or BAXH7_02007 or BAXH7_02008 or BAXH7_02009 or BAXH7_02010 or BAXH7_02515

15. pyruvate:ferredoxin 2-oxidoreductase (CoA-acetylating), EC 1.2.7.-, 1.2.7.1
   H(+) + CO(2) + reduced ferredoxin + acetyl-CoA(4-) <-> CoA + oxidized ferredoxin + pyruvate  (intracellular)
   Genes: BAXH7_00784 or BAXH7_00785 or BAXH7_00786 or BAXH7_00787 or BAXH7_02007 or BAXH7_02008 or BAXH7_02009 or BAXH7_02010 or BAXH7_02515

16. pyruvate:pyruvate acetaldehydetransferase (decarboxylating), EC 2.2.1.6, 4.1.3.18
   H(+) + 2 pyruvate <-> CO(2) + 2-acetyllactate  (intracellular)
   Genes: BAXH7_02845 or BAXH7_02846 or BAXH7_03730

17. 2-Acetolactate carboxy-lyase, EC 4.1.1.5
   H(+) + 2-acetyllactate <-> CO(2) + (R)-acetoin  (intracellular)
   Genes: BAXH7_03729

18. (R)-Malate:NAD+ oxidoreductase (decarboxylating), EC 1.1.1.83
   (R)-malate(2-) + NAD(+) <-> NADH(2-) + CO(2) + pyruvate  (intracellular)
   Genes: BAXH7_00551

19. 4-aminobutyrate transaminase (pyruvate dependent), EC 2.6.1.-, 2.6.1.96
   4-oxobutanoate + L-alanine zwitterion <-> 4-aminobutanoate + pyruvate  (intracellular)
   Genes: BAXH7_00162 or BAXH7_00376

20. 4-aminobutanoate:2-oxoglutarate aminotransferase, EC 2.6.1.19
   4-oxobutanoate + L-glutamate <-> 4-aminobutanoate + 2-oxoglutarate  (intracellular)
   Genes: BAXH7_00162 or BAXH7_00376

21. Succinate:ubiquinone oxidoreductase, EC 1.3.5.1
   succinate(2-) + Ubiquinone <-> Ubiquinol + fumarate(2-)  (intracellular)
   Genes: BAXH7_02859 or BAXH7_02860 or BAXH7_02861

Subsystem: Butanoate metabolism